Galactose metabolism in Enterococcus faecium 109 A1
Subsystem of AGORA2 Enterococcus faecium 109 A1, a genome-scale metabolic model of Enterococcus faecium 109 A1, version 2.01. It holds 10 reactions and 13 genes.

- H2O + Lactose 6-phosphate ⇌ 6-Phospho-D-galactose + D-glucose in the cytosol. 6-phospho-beta-galactosidase (EC 3.2.1.85), no gene assigned.
- H2O + Lactose 6-phosphate ⇌ 6-Phospho-D-galactose + beta D-glucose in the cytosol. 6-phospho-beta-galactosidase (EC 3.2.1.85), encoded by SCW_RS12970. MetaNetX MNXR59466.
- 6-Phospho-D-galactose ⇌ D-Tagatose 6-phosphate in the cytosol. galactose-6-phosphate isomerase (EC 5.3.1.26), encoded by SCW_RS13000 or SCW_RS12995. MetaNetX MNXR55526.
- H2O + Lactose → D-Galactose + D-glucose in the cytosol. b-galactosidase (EC 3.2.1.23), encoded by SCW_RS10295 or SCW_RS10290. MetaNetX MNXR93705.
- ATP + D-Galactose → ADP + D-galactopyranose 1-phosphate + H+ in the cytosol. Galactokinase (EC 2.7.1.6), encoded by SCW_RS13435. MetaNetX MNXR32659.
- D-galactopyranose 1-phosphate + H+ + UTP ⇌ Diphosphate + UDP-D-galactose(2-) in the cytosol. Galactose-1-Phosphate Uridylyltransferase (EC 2.7.7.10, 2.7.7.64), encoded by SCW_RS10760. Rhea 14212; KEGG R00502; MetaNetX MNXR100014.
- UDPglucose ⇌ UDP-D-galactose(2-) in the cytosol. UDPglucose 4-Epimerase (EC 5.1.3.2), encoded by SCW_RS10765 or SCW_RS13940. KEGG R00291; MetaNetX MNXR105057.
- D-galactopyranose 1-phosphate + UDPglucose ⇌ D-Glucose 1-phosphate + UDP-D-galactose(2-) in the cytosol. UDPglucose-Hexose-1-Phosphate Uridylyltransferase (EC 2.7.7.12), no gene assigned. KEGG R00955; MetaNetX MNXR105090.
- D-Glucose 1-phosphate + H+ + UTP ⇌ Diphosphate + UDPglucose in the cytosol. UTP-Glucose-1-Phosphate Uridylyltransferase (EC 2.7.7.9), encoded by SCW_RS11095 or SCW_RS11805 or SCW_RS06295. MetaNetX MNXR69105.
- D-Tagatose 1,6-biphosphate ⇌ Dihydroxyacetone phosphate + Glyceraldehyde 3-phosphate in the cytosol. Tagatose-bisphosphate aldolase (EC 4.1.2.40), encoded by SCW_RS12985. MetaNetX MNXR51075.

Genes: SCW_RS12970, SCW_RS13000, SCW_RS12995, SCW_RS13435, SCW_RS10760, SCW_RS11095, SCW_RS11805, SCW_RS06295, SCW_RS10295, SCW_RS10290, SCW_RS12985, SCW_RS10765, SCW_RS13940